Valine, leucine and isoleucine degradation in Atopobium sp. UBA2090
Subsystem of 1946066.0 (lanl/friendlyNets), a genome-scale metabolic model of Atopobium sp. UBA2090. It holds 6 reactions and 3 genes.
The model file names no subsystems; reactions are grouped by the subsystem or pathway that their identifiers have in BiGG, VMH, KEGG or MetaCyc, so a group may be only a fragment of its pathway.

1. (2S,3S)-3-hydroxy-2-methylbutanoyl-CoA:NAD+ oxidoreductase, EC 1.1.1.178, 1.1.1.35
   2-methyl-3-hydroxy-butyryl-CoA + NAD ⇌ 2-Methylacetoacetyl-CoA + NADH + H+  (cytosol)
   Genes: QUC04648.1

2. L-Isoleucine:2-oxoglutarate aminotransferase, EC 2.6.1.42
   L-Isoleucine + 2-Oxoglutarate ⇌ 3MOP + L-Glutamate  (cytosol)
   Genes: QUC02761.1

3. L-Valine:2-oxoglutarate aminotransferase, EC 2.6.1.42, 2.6.1.6
   L-Valine + 2-Oxoglutarate ⇌ L-Glutamate + 3-Methyl-2-oxobutanoate  (cytosol)
   Genes: QUC02761.1

4. L-Leucine:2-oxoglutarate aminotransferase, EC 2.6.1.42, 2.6.1.6, 2.6.1.67
   2-Oxoglutarate + L-Leucine ⇌ 4MOP + L-Glutamate  (cytosol)
   Genes: QUC02761.1

5. (S)-3-Hydroxyisobutyryl-CoA hydro-lyase, EC 4.2.1.17
   Methacrylyl-CoA + H2O ⇌ (S)-3-Hydroxyisobutyryl-CoA  (cytosol)
   Genes: QUC03378.1

6. (2S,3S)-3-Hydroxy-2-methylbutanoyl-CoA hydro-liase, EC 4.2.1.17
   2-methyl-3-hydroxy-butyryl-CoA ⇌ Tiglyl-CoA + H2O  (cytosol)
   Genes: QUC03378.1